KBase model GCF_000022965.1: Pyrimidine metabolism
Organism: Bifidobacterium animalis subsp. lactis DSM 10140
28 reactions and 23 genes.
The model file names no subsystems; reactions are grouped by the subsystem or pathway that their identifiers have in BiGG, VMH, KEGG or MetaCyc, so a group may be only a fragment of its pathway.

1. ATP:CMP phosphotransferase (rxn00364_c0), EC 2.7.4.14, 2.7.4.25
   ATP + CMP + H+ <=> ADP + CDP  (cytosol)
   Genes: der [BALAT_RS03995]
   KEGG R00512

2. 2'-Deoxycytidine diphosphate:oxidized-thioredoxin 2'-oxidoreductase (rxn06076_c0), EC 1.17.4.1
   CDP + trdrd => H2O + dCDP + trdox  (cytosol)
   Genes: nrdE [BALAT_RS01630] and nrdI [BALAT_RS01635] and nrdF [BALAT_RS01625]
   KEGG R02024

3. ATP:dCMP phosphotransferase (rxn01219_c0), EC 2.7.4.14, 2.7.4.25
   ATP + H+ + dCMP <=> ADP + dCDP  (cytosol)
   Genes: der [BALAT_RS03995]
   KEGG R01665

4. NADPH:oxidized-thioredoxin oxidoreductase (rxn05289_c0), EC 1.6.4.5, 1.8.1.9
   NADPH + H+ + trdox <=> NADP + trdrd  (cytosol)
   Genes: trxB [BALAT_RS07995]
   KEGG R02016

5. 2'-Deoxyuridine 5'-triphosphate:oxydized-thioredoxin 2'-oxidoreductase (rxn05235_c0), EC 1.17.4.2
   CTP + trdrd => H2O + dCTP + trdox  (cytosol)
   Genes: nrdD [BALAT_RS06515]
   KEGG R02022

6. 2'-Deoxyuridine 5'-triphosphate:oxydized-thioredoxin 2'-oxidoreductase (rxn05236_c0), EC 1.17.4.2
   UTP + trdrd => H2O + dUTP + trdox  (cytosol)
   Genes: nrdD [BALAT_RS06515]
   KEGG R02023

7. dUTP nucleotidohydrolase (rxn01519_c0), EC 3.6.1.19, 3.6.1.23
   H2O + dUTP => PPi + 2 H+ + dUMP  (cytosol)
   Genes: dut [BALAT_RS05395]
   KEGG R02100

8. 2'-Deoxyuridine 5'-monophosphate phosphohydrolase (rxn01521_c0), EC 3.1.3.5
   H2O + dUMP => Phosphate + Deoxyuridine  (cytosol)
   Genes: BALAT_RS02310
   KEGG R02102

9. 5,10-Methylenetetrahydrofolate:dUMP C-methyltransferase (rxn01520_c0), EC 2.1.1.45
   5-10-Methylenetetrahydrofolate + dUMP => dTMP + Dihydrofolate  (cytosol)
   Genes: BALAT_RS02275
   KEGG R02101

10. Thymidylate 5'-phosphohydrolase (rxn01145_c0), EC 3.1.3.35, 3.1.3.5
   H2O + dTMP => Phosphate + Thymidine  (cytosol)
   Genes: BALAT_RS02310
   KEGG R01569

11. ATP:dTMP phosphotransferase (rxn01513_c0), EC 2.7.4.12, 2.7.4.13, 2.7.4.9
   ATP + H+ + dTMP <=> ADP + dTDP  (cytosol)
   Genes: tmk [BALAT_RS01105]
   KEGG R02094

12. 2'-Deoxyuridine 5'-diphosphate:oxidized-thioredoxin 2'-oxidoreductase (rxn06075_c0), EC 1.17.4.1
   UDP + trdrd => H2O + dUDP + trdox  (cytosol)
   Genes: nrdE [BALAT_RS01630] and nrdI [BALAT_RS01635] and nrdF [BALAT_RS01625]
   KEGG R02018

13. ATP:CDP phosphotransferase (rxn00409_c0), EC 2.7.4.6
   ATP + CDP => ADP + CTP  (cytosol)
   KEGG R00570

14. UTP:ammonia ligase(ADP-forming) (rxn00410_c0), EC 6.3.4.2
   ATP + NH3 + UTP <=> ADP + Phosphate + CTP + 2 H+  (cytosol)
   Genes: BALAT_RS04555
   KEGG R00571

15. 2'-Deoxycytidine 5'-monophosphate phosphohydrolase (rxn01218_c0), EC 3.1.3.-, 3.1.3.5
   H2O + dCMP => Phosphate + Deoxycytidine  (cytosol)
   Genes: BALAT_RS02310
   KEGG R01664

16. (S)-Dihydroorotate amidohydrolase (rxn01465_c0), EC 3.5.2.3
   H2O + S-Dihydroorotate <=> H+ + N-Carbamoyl-L-aspartate  (cytosol)
   Genes: BALAT_RS04340
   KEGG R01993

17. Cytidine-5'-monophosphate phosphohydrolase (rxn00363_c0), EC 3.1.3.5, 3.1.3.91
   H2O + CMP => Phosphate + Cytidine  (cytosol)
   Genes: BALAT_RS02310
   KEGG R00511

18. ITP:cytidine 5'-phosphotransferase (rxn00707_c0), EC 2.7.1.48
   ITP + Cytidine <=> CMP + H+ + IDP  (cytosol)
   Genes: der [BALAT_RS03995]
   KEGG R00962

19. uracil hydro-lyase (adding D-ribose 5-phosphate;pseudouridine-5'-phosphate-forming) (rxn00776_c0), EC 3.2.-.-, 4.2.1.70
   Uracil + ribose-5-phosphate => H2O + Pseudouridine 5'-phosphate  (cytosol)
   Genes: (truA [BALAT_RS02040] and truB [BALAT_RS02070]) or (BALAT_RS06090 and BALAT_RS04000)
   KEGG R01055

20. UMP:diphosphate phospho-alpha-D-ribosyltransferase (rxn00711_c0), EC 2.4.2.9
   Uracil + PRPP => PPi + H+ + UMP  (cytosol)
   Genes: upp [BALAT_RS00995]
   KEGG R00966

21. Uridine 5'-monophosphate phosphohydrolase (rxn00708_c0), EC 3.1.3.5
   H2O + UMP => Phosphate + Uridine  (cytosol)
   Genes: BALAT_RS02310
   KEGG R00963

22. hydrogen-carbonate:L-glutamine amido-ligase (ADP-forming, carbamate-phosphorylating) (rxn00414_c0), EC 6.3.5.5
   H2O + 2 ATP + L-Glutamine + H2CO3 => 2 ADP + Phosphate + L-Glutamate + 2 H+ + Carbamoylphosphate  (cytosol)
   Genes: carB [BALAT_RS03100] and carA [BALAT_RS03095]
   KEGG R00575

23. Carbamoyl-phosphate:L-aspartate carbamoyltransferase (rxn01018_c0), EC 2.1.3.2
   L-Aspartate + Carbamoylphosphate => Phosphate + H+ + N-Carbamoyl-L-aspartate  (cytosol)
   Genes: pyrB [BALAT_RS04350] or BALAT_RS04345
   KEGG R01397

24. (S)-dihydroorotate:fumarate oxidoreductase (rxn01360_c0), EC 1.3.3.1, 1.3.98.1
   O2 + S-Dihydroorotate => H2O2 + Orotate  (cytosol)
   KEGG R01867

25. Orotidine-5'-phosphate:diphosphate phospho-alpha-D-ribosyl-transferase (rxn01362_c0), EC 2.4.2.10
   PRPP + Orotate => PPi + H+ + Orotidylic acid  (cytosol)
   Genes: pyrE [BALAT_RS04320]
   KEGG R01870

26. orotidine-5'-phosphate carboxy-lyase (UMP-forming) (rxn00710_c0), EC 4.1.1.23
   H+ + Orotidylic acid => CO2 + UMP  (cytosol)
   Genes: pyrF [BALAT_RS04335] and pyrF [BALAT_RS03105]
   KEGG R00965

27. ATP:UDP phosphotransferase (rxn00117_c0), EC 2.7.4.6
   ATP + UDP => ADP + UTP  (cytosol)
   KEGG R00156

28. UTP:L-glutamine amido-ligase (ADP-forming) (rxn00412_c0), EC 6.3.4.2
   H2O + ATP + L-Glutamine + UTP => ADP + Phosphate + L-Glutamate + CTP + 2 H+  (cytosol)
   Genes: BALAT_RS04555
   KEGG R00573